Fatty acid metabolism - Fusobacterium gonidiaformans
KEGG pathway fgo01212
Organism: Fusobacterium gonidiaformans (Prokaryotes > Bacteria > Fusobacteriota > Fusobacterium)
Projected from a reference pathway through KEGG orthologs, so not all of it need apply to this organism.
Class: Pathway map

Fatty acid biosynthesis, elongation (module M00083, complete in this genome):
1) Acetyl-[acyl-carrier protein] + Malonyl-[acyl-carrier protein] => Acetoacetyl-[acp]. Acetyl-[acyl-carrier protein] + Malonyl-[acyl-carrier protein] <=> Acetoacetyl-[acp] + CO2 + Acyl-carrier protein (R04355, EC 2.3.1.179). Catalysed by 3-oxoacyl-[acyl-carrier-protein] synthase II: fabF (C4N16_03190).
2) Acetoacetyl-[acp] => (3R)-3-Hydroxybutanoyl-[acyl-carrier protein]. (3R)-3-Hydroxybutanoyl-[acyl-carrier protein] + NADP+ <=> Acetoacetyl-[acp] + NADPH + H+ (R04533, EC 1.1.1.100). Catalysed by 3-oxoacyl-[acyl-carrier protein] reductase: fabG (C4N16_05395).
3) (3R)-3-Hydroxybutanoyl-[acyl-carrier protein] => But-2-enoyl-[acyl-carrier protein]. (3R)-3-Hydroxybutanoyl-[acyl-carrier protein] <=> But-2-enoyl-[acyl-carrier protein] + H2O (R04428, EC 4.2.1.59). Catalysed by 3-hydroxyacyl-[acyl-carrier-protein] dehydratase: fabZ (C4N16_06640).
4) But-2-enoyl-[acyl-carrier protein] => Butyryl-[acp]. Butyryl-[acp] + NAD+ <=> But-2-enoyl-[acyl-carrier protein] + NADH + H+ (R04429, EC 1.3.1.9). Catalysed by enoyl-[acyl-carrier protein] reductase II: C4N16_06855.
5) Butyryl-[acp] + Malonyl-[acyl-carrier protein] => 3-Oxohexanoyl-[acp]. Butyryl-[acp] + Malonyl-[acyl-carrier protein] <=> 3-Oxohexanoyl-[acp] + CO2 + Acyl-carrier protein (R04952, EC 2.3.1.179). Catalysed by 3-oxoacyl-[acyl-carrier-protein] synthase II: fabF.
6) 3-Oxohexanoyl-[acp] => (3R)-3-Hydroxyhexanoyl-[acyl-carrier protein]. (3R)-3-Hydroxyhexanoyl-[acyl-carrier protein] + NADP+ <=> 3-Oxohexanoyl-[acp] + NADPH + H+ (R04953, EC 1.1.1.100). Catalysed by 3-oxoacyl-[acyl-carrier protein] reductase: fabG.
7) (3R)-3-Hydroxyhexanoyl-[acyl-carrier protein] => trans-Hex-2-enoyl-[acp]. (3R)-3-Hydroxyhexanoyl-[acyl-carrier protein] <=> trans-Hex-2-enoyl-[acp] + H2O (R04954, EC 4.2.1.59). Catalysed by 3-hydroxyacyl-[acyl-carrier-protein] dehydratase: fabZ.
8) trans-Hex-2-enoyl-[acp] => Hexanoyl-[acp]. Hexanoyl-[acp] + NAD+ <=> trans-Hex-2-enoyl-[acp] + NADH + H+ (R04955, EC 1.3.1.9). Catalysed by enoyl-[acyl-carrier protein] reductase II: C4N16_06855.
9) Hexanoyl-[acp] + Malonyl-[acyl-carrier protein] => 3-Oxooctanoyl-[acp]. Hexanoyl-[acp] + Malonyl-[acyl-carrier protein] <=> 3-Oxooctanoyl-[acp] + CO2 + Acyl-carrier protein (R04957, EC 2.3.1.179). Catalysed by 3-oxoacyl-[acyl-carrier-protein] synthase II: fabF.
10) 3-Oxooctanoyl-[acp] => (3R)-3-Hydroxyoctanoyl-[acyl-carrier protein]. (3R)-3-Hydroxyoctanoyl-[acyl-carrier protein] + NADP+ <=> 3-Oxooctanoyl-[acp] + NADPH + H+ (R04536, EC 1.1.1.100). Catalysed by 3-oxoacyl-[acyl-carrier protein] reductase: fabG.
11) (3R)-3-Hydroxyoctanoyl-[acyl-carrier protein] => trans-Oct-2-enoyl-[acp]. (3R)-3-Hydroxyoctanoyl-[acyl-carrier protein] <=> trans-Oct-2-enoyl-[acp] + H2O (R04537, EC 4.2.1.59). Catalysed by 3-hydroxyacyl-[acyl-carrier-protein] dehydratase: fabZ.
12) trans-Oct-2-enoyl-[acp] => Octanoyl-[acp]. Octanoyl-[acp] + NAD+ <=> trans-Oct-2-enoyl-[acp] + NADH + H+ (R04958, EC 1.3.1.9). Catalysed by enoyl-[acyl-carrier protein] reductase II: C4N16_06855.
13) Octanoyl-[acp] + Malonyl-[acyl-carrier protein] => 3-Oxodecanoyl-[acp]. Octanoyl-[acp] + Malonyl-[acyl-carrier protein] <=> 3-Oxodecanoyl-[acp] + CO2 + Acyl-carrier protein (R04960, EC 2.3.1.179). Catalysed by 3-oxoacyl-[acyl-carrier-protein] synthase II: fabF.
14) 3-Oxodecanoyl-[acp] => (3R)-3-Hydroxydecanoyl-[acyl-carrier protein]. (3R)-3-Hydroxydecanoyl-[acyl-carrier protein] + NADP+ <=> 3-Oxodecanoyl-[acp] + NADPH (R04534, EC 1.1.1.100). Catalysed by 3-oxoacyl-[acyl-carrier protein] reductase: fabG.
15) (3R)-3-Hydroxydecanoyl-[acyl-carrier protein] => trans-Dec-2-enoyl-[acp]. (3R)-3-Hydroxydecanoyl-[acyl-carrier protein] <=> trans-Dec-2-enoyl-[acp] + H2O (R04535, EC 4.2.1.59). Catalysed by 3-hydroxyacyl-[acyl-carrier-protein] dehydratase: fabZ.
16) trans-Dec-2-enoyl-[acp] => Decanoyl-[acp]. Decanoyl-[acp] + NAD+ <=> trans-Dec-2-enoyl-[acp] + NADH + H+ (R04961, EC 1.3.1.9). Catalysed by enoyl-[acyl-carrier protein] reductase II: C4N16_06855.
17) Decanoyl-[acp] + Malonyl-[acyl-carrier protein] => 3-Oxododecanoyl-[acp]. Decanoyl-[acp] + Malonyl-[acyl-carrier protein] <=> 3-Oxododecanoyl-[acp] + CO2 + Acyl-carrier protein (R04963, EC 2.3.1.179). Catalysed by 3-oxoacyl-[acyl-carrier-protein] synthase II: fabF.
18) 3-Oxododecanoyl-[acp] => (3R)-3-Hydroxydodecanoyl-[acyl-carrier protein]. (3R)-3-Hydroxydodecanoyl-[acyl-carrier protein] + NADP+ <=> 3-Oxododecanoyl-[acp] + NADPH + H+ (R04964, EC 1.1.1.100). Catalysed by 3-oxoacyl-[acyl-carrier protein] reductase: fabG.
19) (3R)-3-Hydroxydodecanoyl-[acyl-carrier protein] => trans-Dodec-2-enoyl-[acp]. (3R)-3-Hydroxydodecanoyl-[acyl-carrier protein] <=> trans-Dodec-2-enoyl-[acp] + H2O (R04965, EC 4.2.1.59). Catalysed by 3-hydroxyacyl-[acyl-carrier-protein] dehydratase: fabZ.
20) trans-Dodec-2-enoyl-[acp] => Dodecanoyl-[acyl-carrier protein]. Dodecanoyl-[acyl-carrier protein] + NAD+ <=> trans-Dodec-2-enoyl-[acp] + NADH + H+ (R04724, EC 1.3.1.9). Catalysed by enoyl-[acyl-carrier protein] reductase II: C4N16_06855.
21) Dodecanoyl-[acyl-carrier protein] + Malonyl-[acyl-carrier protein] => 3-Oxotetradecanoyl-[acp]. Dodecanoyl-[acyl-carrier protein] + Malonyl-[acyl-carrier protein] <=> 3-Oxotetradecanoyl-[acp] + CO2 + Acyl-carrier protein (R04726, EC 2.3.1.179). Catalysed by 3-oxoacyl-[acyl-carrier-protein] synthase II: fabF.
22) 3-Oxotetradecanoyl-[acp] => (3R)-3-Hydroxytetradecanoyl-[acyl-carrier protein]. (3R)-3-Hydroxytetradecanoyl-[acyl-carrier protein] + NADP+ <=> 3-Oxotetradecanoyl-[acp] + NADPH + H+ (R04566, EC 1.1.1.100). Catalysed by 3-oxoacyl-[acyl-carrier protein] reductase: fabG.
23) (3R)-3-Hydroxytetradecanoyl-[acyl-carrier protein] => trans-Tetradec-2-enoyl-[acp]. (3R)-3-Hydroxytetradecanoyl-[acyl-carrier protein] <=> trans-Tetradec-2-enoyl-[acp] + H2O (R04568, EC 4.2.1.59). Catalysed by 3-hydroxyacyl-[acyl-carrier-protein] dehydratase: fabZ.
24) trans-Tetradec-2-enoyl-[acp] => Tetradecanoyl-[acp]. Tetradecanoyl-[acp] + NAD+ <=> trans-Tetradec-2-enoyl-[acp] + NADH + H+ (R04966, EC 1.3.1.9). Catalysed by enoyl-[acyl-carrier protein] reductase II: C4N16_06855.
25) Tetradecanoyl-[acp] + Malonyl-[acyl-carrier protein] => 3-Oxohexadecanoyl-[acp]. Tetradecanoyl-[acp] + Malonyl-[acyl-carrier protein] <=> 3-Oxohexadecanoyl-[acp] + CO2 + Acyl-carrier protein (R04968, EC 2.3.1.179). Catalysed by 3-oxoacyl-[acyl-carrier-protein] synthase II: fabF.
26) 3-Oxohexadecanoyl-[acp] => (3R)-3-Hydroxypalmitoyl-[acyl-carrier protein]. (3R)-3-Hydroxypalmitoyl-[acyl-carrier protein] + NADP+ <=> 3-Oxohexadecanoyl-[acp] + NADPH + H+ (R04543, EC 1.1.1.100). Catalysed by 3-oxoacyl-[acyl-carrier protein] reductase: fabG.
27) (3R)-3-Hydroxypalmitoyl-[acyl-carrier protein] => trans-Hexadec-2-enoyl-[acp]. (3R)-3-Hydroxypalmitoyl-[acyl-carrier protein] <=> trans-Hexadec-2-enoyl-[acp] + H2O (R04544, EC 4.2.1.59). Catalysed by 3-hydroxyacyl-[acyl-carrier-protein] dehydratase: fabZ.
28) trans-Hexadec-2-enoyl-[acp] => Hexadecanoyl-[acp]. Hexadecanoyl-[acp] + NAD+ <=> trans-Hexadec-2-enoyl-[acp] + NADH + H+ (R04969, EC 1.3.1.9). Catalysed by enoyl-[acyl-carrier protein] reductase II: C4N16_06855.

Fatty acid biosynthesis, initiation (module M00082, complete in this genome):
1) Acetyl-CoA => Malonyl-CoA. ATP + Acetyl-CoA + HCO3- <=> ADP + Orthophosphate + Malonyl-CoA (R00742, EC 6.4.1.2). Catalysed by acetyl-CoA carboxylase, biotin carboxylase subunit: accC (C4N16_07790); acetyl-CoA carboxylase carboxyl transferase subunit alpha: C4N16_00050; acetyl-CoA carboxylase carboxyl transferase subunit beta: C4N16_00055; acetyl-CoA carboxylase biotin carboxyl carrier protein: C4N16_07795, C4N16_08270.
2) Malonyl-CoA => Malonyl-[acyl-carrier protein]. Malonyl-CoA + Acyl-carrier protein <=> CoA + Malonyl-[acyl-carrier protein] (R01626, EC 2.3.1.39). Catalysed by [acyl-carrier-protein] S-malonyltransferase: fabD (C4N16_03180).
3) From the substrate of step 1: Acetyl-CoA => Acetyl-[acyl-carrier protein]. Reaction R01624. No gene is listed for this step.
4) Acetyl-[acyl-carrier protein] + Malonyl-[acyl-carrier protein] => Acetoacetyl-[acp]. Reaction R04355 (fabF), as in step 1 of module M00083.
Alternative to steps 3-4: Acetyl-CoA + Malonyl-[acyl-carrier protein] => Acetoacetyl-[acp]. Acetyl-CoA + Malonyl-[acyl-carrier protein] <=> Acetoacetyl-[acp] + CoA + CO2 (R10707, EC 2.3.1.180). Catalysed by 3-oxoacyl-[acyl-carrier-protein] synthase III: C4N16_03175.

Further reactions:
Hexanoyl-CoA => trans-Hex-2-enoyl-CoA. Hexanoyl-CoA + FAD <=> trans-Hex-2-enoyl-CoA + FADH2 (R04751, EC 1.3.8.1). Catalysed by butyryl-CoA dehydrogenase: C4N16_04635.
3-Oxohexanoyl-CoA <=> Butanoyl-CoA + Acetyl-CoA. Acetyl-CoA + Butanoyl-CoA <=> CoA + 3-Oxohexanoyl-CoA (R01177, EC 2.3.1.9). Catalysed by acetyl-CoA C-acetyltransferase: C4N16_05400.
Butanoyl-CoA <=> Crotonoyl-CoA. Butanoyl-CoA + FAD <=> FADH2 + Crotonoyl-CoA (R01175, EC 1.3.8.1). Catalysed by butyryl-CoA dehydrogenase: C4N16_04635.
Acetoacetyl-CoA <=> Acetyl-CoA. 2 Acetyl-CoA <=> CoA + Acetoacetyl-CoA (R00238, EC 2.3.1.9). Catalysed by acetyl-CoA C-acetyltransferase: C4N16_05400.
Hexadecanoic acid => Palmitoyl-CoA. ATP + Hexadecanoic acid + CoA <=> AMP + Palmitoyl-CoA + Diphosphate (R01280, EC 6.2.1.3). Catalysed by long-chain-fatty-acid---CoA ligase: C4N16_05650, C4N16_05800, C4N16_06280.
Hexadecanoyl-[acp] => 3-Oxostearoyl-[acp]. Hexadecanoyl-[acp] + Malonyl-[acyl-carrier protein] <=> 3-Oxostearoyl-[acp] + Acyl-carrier protein + CO2 (R07762, EC 2.3.1.179). Catalysed by 3-oxoacyl-[acyl-carrier-protein] synthase II: fabF.
3-Oxostearoyl-[acp] => (3R)-3-Hydroxyoctadecanoyl-[acyl-carrier protein]. 3-Oxostearoyl-[acp] + NADPH + H+ <=> (3R)-3-Hydroxyoctadecanoyl-[acyl-carrier protein] + NADP+ (R07763, EC 1.1.1.100). Catalysed by 3-oxoacyl-[acyl-carrier protein] reductase: fabG.
(3R)-3-Hydroxyoctadecanoyl-[acyl-carrier protein] => (2E)-Octadecenoyl-[acp]. (3R)-3-Hydroxyoctadecanoyl-[acyl-carrier protein] <=> (2E)-Octadecenoyl-[acp] + H2O (R07764, EC 2.3.1.-, 4.2.1.-). Catalysed by 3-hydroxyacyl-[acyl-carrier-protein] dehydratase: fabZ.
(2E)-Octadecenoyl-[acp] => Octadecanoyl-[acyl-carrier protein]. (2E)-Octadecenoyl-[acp] + NADH + H+ <=> Octadecanoyl-[acyl-carrier protein] + NAD+ (R07765, EC 1.3.1.9). Catalysed by enoyl-[acyl-carrier protein] reductase II: C4N16_06855.

Modules complete in this genome:
beta-Oxidation, acyl-CoA synthesis (M00086)
Fatty acid biosynthesis, initiation (M00082)
Fatty acid biosynthesis, elongation (M00083)
